2016_03_22_sbml_test (marichards/methanococcus): Amino Acid Biosynthesis
Organism: an organism or community that the file does not name
14 reactions and 11 genes.

1. L-Aspartate:2-oxoglutarate aminotransferase (rxn00260[c0]), EC 2.6.1.1
   L-Aspartate + 2-Oxoglutarate <=> Oxaloacetate + L-Glutamate  (cytosol)
   Genes: kb|g.575.peg.1396 or kb|g.575.peg.1216 or kb|g.575.peg.1072 or kb|g.575.peg.391 or kb|g.575.peg.1527

2. L-Tyrosine:2-oxoglutarate aminotransferase (rxn00527[c0]), EC 2.6.1.1, 2.6.1.1, 2.6.1.9, 2.6.1.5, 2.6.1.57, 2.6.1.9
   2-Oxoglutarate + L-Tyrosine <=> L-Glutamate + p-hydroxyphenylpyruvate  (cytosol)
   Genes: (kb|g.575.peg.315 and kb|g.575.peg.316) or (kb|g.575.peg.713 and kb|g.575.peg.714)

3. L-Isoleucine:2-oxoglutarate aminotransferase (rxn01575[c0]), EC 2.6.1.42
   2-Oxoglutarate + L-Isoleucine <=> L-Glutamate + 3MOP  (cytosol)
   Genes: kb|g.575.peg.132

4. L-Valine:2-oxoglutarate aminotransferase (rxn00903[c0]), EC 2.6.1.42, 2.6.1.6
   2-Oxoglutarate + L-Valine <=> 3-Methyl-2-oxobutanoate + L-Glutamate  (cytosol)
   Genes: kb|g.575.peg.132

5. L-Phenylalanine:2-oxoglutarate aminotransferase (rxn00493[c0]), EC 2.6.1.1, 2.6.1.1, 2.6.1.9, 2.6.1.5, 2.6.1.57, 2.6.1.58, 2.6.1.9
   2-Oxoglutarate + L-Phenylalanine <=> L-Glutamate + Phenylpyruvate  (cytosol)
   Genes: (kb|g.575.peg.315 and kb|g.575.peg.316) or (kb|g.575.peg.713 and kb|g.575.peg.714)

6. 4-Hydroxy-L-glutamate:2-oxoglutarate aminotransferase (rxn02339[c0]), EC 2.6.1.23, 2.6.1.1
   2-Oxoglutarate + 4-Hydroxy-L-glutamate <=> L-Glutamate + 4-Hydroxy-2-oxoglutarate  (cytosol)
   Genes: kb|g.575.peg.1396 or kb|g.575.peg.1216 or kb|g.575.peg.1072

7. L-Tryptophan:2-oxoglutarate aminotransferase (rxn00483[c0]), EC 2.6.1.27
   2-Oxoglutarate + L-Tryptophan <=> L-Glutamate + Indolepyruvate  (cytosol)
   Genes: (kb|g.575.peg.315 and kb|g.575.peg.316) or (kb|g.575.peg.713 and kb|g.575.peg.714)

8. indolepyruvate ferredoxin oxidoreductase (rxn10561[c0])
   CoA + Oxidizedferredoxin + Indolepyruvate <=> H+ + CO2 + Reducedferredoxin + S-2-(Indol-3-yl)acetyl-CoA  (cytosol)
   Genes: (kb|g.575.peg.315 and kb|g.575.peg.316) or (kb|g.575.peg.713 and kb|g.575.peg.714)

9. Hydroxyphenylpyruvate ferredoxin oxidoreductase (rxn10563[c0])
   CoA + Oxidizedferredoxin + p-hydroxyphenylpyruvate <=> H+ + CO2 + Reducedferredoxin + 4-Hydroxyphenylacetyl-CoA  (cytosol)
   Genes: (kb|g.575.peg.315 and kb|g.575.peg.316) or (kb|g.575.peg.713 and kb|g.575.peg.714)

10. Phenylpyruvate ferredoxin oxidoreductase (rxn10562[c0])
   CoA + Oxidizedferredoxin + Phenylpyruvate <=> H+ + CO2 + Reducedferredoxin + Phenylacetyl-CoA  (cytosol)
   Genes: (kb|g.575.peg.315 and kb|g.575.peg.316) or (kb|g.575.peg.713 and kb|g.575.peg.714)

11. Undecaprenyl-diphospho-N-acetylmuramoyl-(N-acetylglucosamine)- (rxn03406[c0]), EC 6.3.1.2
   ATP + NH3 + Undecaprenyl-diphospho-N-acetylmuramoyl-(N-acetylglucosamine)-L-alanyl-D-glutamyl-L-lysyl-D-alanyl-D-alanine => H+ + Phosphate + ADP + Undecaprenyl-diphospho-N-acetylmuramoyl-(N-acetylglucosamine)-L-alanyl-D-glutaminyl-L-lysyl-D-alanyl-D-alanine  (cytosol)
   Genes: kb|g.575.peg.1206

12. Indoleacetate:CoA ligase (rxn10586[c0])
   H+ + CoA + ATP + Indoleacetate => PPi + AMP + S-2-(Indol-3-yl)acetyl-CoA  (cytosol)
   Genes: (kb|g.575.peg.315 and kb|g.575.peg.316) or (kb|g.575.peg.713 and kb|g.575.peg.714)

13. 4-Hydroxyphenylacetate:CoA ligase (AMP-forming) (rxn01946[c0]), EC 6.2.1.30, 6.2.1.-
   H+ + CoA + ATP + 4-Hydroxyphenylacetate => PPi + AMP + 4-Hydroxyphenylacetyl-CoA  (cytosol)
   Genes: (kb|g.575.peg.315 and kb|g.575.peg.316) or (kb|g.575.peg.713 and kb|g.575.peg.714)

14. Phenylacetate:CoA ligase (rxn01842[c0]), EC 6.2.1.30
   CoA + ATP + PACT => PPi + AMP + Phenylacetyl-CoA  (cytosol)
   Genes: (kb|g.575.peg.315 and kb|g.575.peg.316) or (kb|g.575.peg.713 and kb|g.575.peg.714)

Genes: kb|g.575.peg.1396, kb|g.575.peg.1216, kb|g.575.peg.1072, kb|g.575.peg.391, kb|g.575.peg.1527, kb|g.575.peg.315, kb|g.575.peg.316, kb|g.575.peg.713, kb|g.575.peg.714, kb|g.575.peg.132, kb|g.575.peg.1206